Tyrosine metabolism in Staphylococcus sp. SM9054
Subsystem of 2807624.3 (emmamglass/PATHGENN), a genome-scale metabolic model of Staphylococcus sp. SM9054. It holds 3 reactions and 6 genes.
The model file names no subsystems; reactions are grouped by the subsystem or pathway that their identifiers have in BiGG, VMH, KEGG or MetaCyc, so a group may be only a fragment of its pathway.
Gene identifiers with a prefix, such as sah:SaurJH1_0643, appear to be sequence matches in KEGG and can belong to other species.

reaction | equation | compartment | EC | gene rule | PMID
rxn38318_c: 3,4-Dihydroxyphenylglycolaldehyde Reductase | 3,4-Dihydroxymandelaldehyde + NADH + H+ <-> 3,4-Dihydroxyphenylethyleneglycol + NAD | cytosol | 1.1.1.1 | sah:SaurJH1_0643 or reh:H16_B1699 or sau:SA0143 or ene:ENT_01630 | -
rxn00801_c: 3-Fumarylpyruvate Fumarylhydrolase | 3-Fumarylpyruvate + H2O -> Pyruvate + H+ + Fumarate | cytosol | 3.7.1.-, 3.7.1.20, 3.7.1.5 | gsr:GS3922_09205 | -
rxn01203_c: rxn01203 | Pyruvate + 4-Oxobutanoate <-> 2,4-Dihydroxyhept-2-enedioate | cytosol | 4.1.2.- | pol:Bpro_4781 | -

Genes: sah:SaurJH1_0643, reh:H16_B1699, sau:SA0143, ene:ENT_01630, gsr:GS3922_09205, pol:Bpro_4781